1261057.4 (emmamglass/Gardnerella_Pangenome): Thiamine metabolism
Organism: Gardnerella vaginalis JCP7275
8 reactions and 7 genes.
The model file names no subsystems; reactions are grouped by the subsystem or pathway that their identifiers have in BiGG, VMH, KEGG or MetaCyc, so a group may be only a fragment of its pathway.
The model names genes by KEGG entries, such as gvg:HMPREF0421_20554. These are probably homologs, not this organism's own genes.

1. Hydroxyethylthiazole Kinase (rxn31983_c), EC 2.7.1.50
   4-Methyl-5--2-hydroxyethyl-thiazole + ATP ⇌ 4-Methyl-5--2-phosphoethyl-thiazole + ADP + H+  (cytosol)
   Genes: gvg:HMPREF0421_20554 or gvg:HMPREF0421_20208

2. rxn02485 (rxn02485_c)
   Toxopyrimidine → AIR  (cytosol)
   Genes: gvg:HMPREF0421_20627

3. Hydroxymethylpyrimidine Kinase (Phosphorylating) (rxn28046_c), EC 2.7.1.49
   ATP + Toxopyrimidine ⇌ ADP + H+ + 4-Amino-5-phosphomethyl-2-methylpyrimidine  (cytosol)
   Genes: gvg:HMPREF0421_20209

4. Hydroxymethylpyrimidine Phosphokinase (rxn28109_c), EC 2.7.4.7
   4-Amino-5-phosphomethyl-2-methylpyrimidine + ATP ⇌ 4-Amino-2-methyl-5-diphosphomethylpyrimidine + ADP  (cytosol)
   Genes: gvg:HMPREF0421_20209

5. glycine oxidase (rxn07295_c), EC 1.4.3.19
   Glycine → Iminoglycine + 2 H+  (cytosol)
   Genes: gva:HMPREF0424_1286

6. Rxnqt-4191.D (rxn33098_c), EC 3.1.3.-, 3.1.3.100, 3.1.3.2
   Thiamine phosphate + H2O → Thiamin + Phosphate + H+  (cytosol)
   Genes: psuu:Psuf_007680

7. Thiamine Pyrophosphokinase (rxn32226_c), EC 2.7.6.2
   ATP + Thiamin ⇌ AMP + TPP + H+  (cytosol)
   Genes: gvg:HMPREF0421_21167

8. Thiamin Diphosphate Phosphohydrolase (rxn31790_c), EC 3.6.1.15
   TPP + H2O ⇌ Phosphate + H+ + Thiamine phosphate  (cytosol)
   Genes: psuu:Psuf_007680

Genes: psuu:Psuf_007680, gvg:HMPREF0421_21167, gvg:HMPREF0421_20554, gvg:HMPREF0421_20208, gvg:HMPREF0421_20627, gvg:HMPREF0421_20209, gva:HMPREF0424_1286